2-Oxocarboxylic acid metabolism - Neisseria gonorrhoeae NCCP11945
KEGG pathway ngk01210
Organism: Neisseria gonorrhoeae NCCP11945 (Prokaryotes > Bacteria > Betaproteobacteria > Neisseria)
The steps and any description are KEGG's general ones. This genome's genes are matched to them by orthology.
Class: Pathway map

2-Oxocarboxylic acids, also called 2-oxo acids and alpha-keto acids, are the most elementary set of metabolites that includes pyruvate (2-oxopropanoate), 2-oxobutanoate, oxaloacetate (2-oxosuccinate) and 2-oxoglutarate. This diagram illustrates the architecture of chain extension and modification reaction modules for 2-oxocarboxylic acids. The chain extension module RM001 is a tricarboxylic pathway where acetyl-CoA derived carbon is used to extend the chain length by one. The chain modification modules RM002 (including RM032) and RM033, together with a reductive amination step (RC00006 or RC00036), generate basic and branched-chain amino acids, respectively. The modification module RM030 is used in the biosynthesis of glucosinolates, a class of plant secondary metabolites, for conversion to oxime followed by addition of thio-glucose moiety. Furthermore, the chain extension from 2-oxoadipate to 2-oxosuberate is followed by coenzyme B biosynthesis in methonogenic archaea.

## Valine/isoleucine biosynthesis, pyruvate => valine / 2-oxobutanoate => isoleucine (module M00019, complete in this genome)
(1) Pyruvate => (S)-2-Acetolactate. (S)-2-Acetolactate + CO2 <=> 2 Pyruvate (R00226, EC 2.2.1.6). Catalysed by acetolactate synthase I/II/III large subunit: NGK_0273; acetolactate synthase I/III small subunit: NGK_0274.
(2) (S)-2-Acetolactate <=> 3-Hydroxy-3-methyl-2-oxobutanoic acid (R05071, EC 1.1.1.86). Catalysed by ketol-acid reductoisomerase: NGK_0276.
(3) 3-Hydroxy-3-methyl-2-oxobutanoic acid => (R)-2,3-Dihydroxy-3-methylbutanoate. (R)-2,3-Dihydroxy-3-methylbutanoate + NADP+ <=> 3-Hydroxy-3-methyl-2-oxobutanoic acid + NADPH + H+ (R04440, EC 1.1.1.86). Catalysed by ketol-acid reductoisomerase: NGK_0276.
  Alternative to steps 2-3: (S)-2-Acetolactate => (R)-2,3-Dihydroxy-3-methylbutanoate. (R)-2,3-Dihydroxy-3-methylbutanoate + NADP+ <=> (S)-2-Acetolactate + NADPH + H+ (R04439, EC 1.1.1.86). Catalysed by ketol-acid reductoisomerase: NGK_0276.
(4) (R)-2,3-Dihydroxy-3-methylbutanoate => 3-Methyl-2-oxobutanoic acid. (R)-2,3-Dihydroxy-3-methylbutanoate <=> 3-Methyl-2-oxobutanoic acid + H2O (R04441, EC 4.2.1.9). Catalysed by dihydroxy-acid dehydratase: NGK_0999.
(5) 3-Methyl-2-oxobutanoic acid <=> L-Valine. L-Valine + 2-Oxoglutarate <=> 3-Methyl-2-oxobutanoic acid + L-Glutamate (R01214, EC 2.6.1.42). Catalysed by branched-chain amino acid aminotransferase: NGK_2052.
(6) New starting compound: 2-Oxobutanoate => (S)-2-Aceto-2-hydroxybutanoate. Pyruvate + 2-Oxobutanoate <=> (S)-2-Aceto-2-hydroxybutanoate + CO2 (R08648, EC 2.2.1.6). Catalysed by acetolactate synthase I/II/III large subunit: NGK_0273; acetolactate synthase I/III small subunit: NGK_0274.
(7) (S)-2-Aceto-2-hydroxybutanoate <=> (R)-3-Hydroxy-3-methyl-2-oxopentanoate (R05069, EC 1.1.1.86). Catalysed by ketol-acid reductoisomerase: NGK_0276.
(8) (R)-3-Hydroxy-3-methyl-2-oxopentanoate => (R)-2,3-Dihydroxy-3-methylpentanoate. (R)-2,3-Dihydroxy-3-methylpentanoate + NADP+ <=> (R)-3-Hydroxy-3-methyl-2-oxopentanoate + NADPH + H+ (R05068, EC 1.1.1.86). Catalysed by ketol-acid reductoisomerase: NGK_0276.
(9) (R)-2,3-Dihydroxy-3-methylpentanoate => (S)-3-Methyl-2-oxopentanoic acid. (R)-2,3-Dihydroxy-3-methylpentanoate <=> (S)-3-Methyl-2-oxopentanoic acid + H2O (R05070, EC 4.2.1.9). Catalysed by dihydroxy-acid dehydratase: NGK_0999.
(10) (S)-3-Methyl-2-oxopentanoic acid <=> L-Isoleucine. L-Isoleucine + 2-Oxoglutarate <=> (S)-3-Methyl-2-oxopentanoic acid + L-Glutamate (R02199, EC 2.6.1.42). Catalysed by branched-chain amino acid aminotransferase: NGK_2052.

## Citrate cycle, first carbon oxidation, oxaloacetate => 2-oxoglutarate (module M00010, complete in this genome)
(1) Oxaloacetate + Acetyl-CoA => Citrate. Citrate + CoA <=> Acetyl-CoA + H2O + Oxaloacetate (R00351, EC 2.3.3.1, 2.3.3.5). Catalysed by citrate synthase: NGK_0881; 2-methylcitrate synthase: NGK_1813.
(2) Citrate => Isocitrate. Citrate <=> cis-Aconitate + H2O (R01325, EC 4.2.1.3). Catalysed by aconitate hydratase 2 / 2-methylisocitrate dehydratase: NGK_0278. Then: Isocitrate <=> cis-Aconitate + H2O (R01900, EC 4.2.1.3). Catalysed by aconitate hydratase 2 / 2-methylisocitrate dehydratase: NGK_0278. Alternatively: Citrate <=> Isocitrate (R01324, EC 4.2.1.3). Catalysed by aconitate hydratase 2 / 2-methylisocitrate dehydratase: NGK_0278.
(3) Isocitrate => 2-Oxoglutarate. Isocitrate + NADP+ <=> Oxalosuccinate + NADPH + H+ (R01899, EC 1.1.1.42). Catalysed by isocitrate dehydrogenase: NGK_0685. Then: Oxalosuccinate <=> 2-Oxoglutarate + CO2 (R00268, EC 1.1.1.42). Catalysed by isocitrate dehydrogenase: NGK_0685. Alternatively: Isocitrate + NADP+ <=> 2-Oxoglutarate + CO2 + NADPH + H+ (R00267, EC 1.1.1.42). Catalysed by isocitrate dehydrogenase: NGK_0685.

## Ornithine biosynthesis, glutamate => ornithine (module M00028, complete in this genome)
(1) L-Glutamate => N-Acetyl-L-glutamate. Acetyl-CoA + L-Glutamate <=> CoA + N-Acetyl-L-glutamate (R00259, EC 2.3.1.1). Catalysed by glutamate N-acetyltransferase / amino-acid N-acetyltransferase: NGK_1981; amino-acid N-acetyltransferase: NGK_0035.
(2) N-Acetyl-L-glutamate => N-Acetyl-L-glutamate 5-phosphate. ATP + N-Acetyl-L-glutamate <=> ADP + N-Acetyl-L-glutamate 5-phosphate (R02649, EC 2.7.2.8). Catalysed by acetylglutamate kinase: NGK_0964.
(3) N-Acetyl-L-glutamate 5-phosphate => N-Acetyl-L-glutamate 5-semialdehyde. N-Acetyl-L-glutamate 5-semialdehyde + Orthophosphate + NADP+ <=> N-Acetyl-L-glutamate 5-phosphate + NADPH + H+ (R03443, EC 1.2.1.38). Catalysed by N-acetyl-gamma-glutamyl-phosphate reductase: NGK_0164.
(4) N-Acetyl-L-glutamate 5-semialdehyde => N-Acetylornithine. N-Acetylornithine + 2-Oxoglutarate <=> N-Acetyl-L-glutamate 5-semialdehyde + L-Glutamate (R02283, EC 2.6.1.11). Catalysed by acetylornithine/N-succinyldiaminopimelate aminotransferase: NGK_1267.
(5) N-Acetylornithine => L-Ornithine. N-Acetylornithine + L-Glutamate <=> L-Ornithine + N-Acetyl-L-glutamate (R02282, EC 2.3.1.35). Catalysed by glutamate N-acetyltransferase / amino-acid N-acetyltransferase: NGK_1981.

## Leucine biosynthesis, 2-oxoisovalerate => 2-oxoisocaproate (module M00432, complete in this genome)
(1) 3-Methyl-2-oxobutanoic acid + Acetyl-CoA => alpha-Isopropylmalate. alpha-Isopropylmalate + CoA <=> Acetyl-CoA + 3-Methyl-2-oxobutanoic acid + H2O (R01213, EC 2.3.3.13). Catalysed by 2-isopropylmalate synthase: NGK_0960.
(2) alpha-Isopropylmalate => (2R,3S)-3-Isopropylmalate. alpha-Isopropylmalate <=> 2-Isopropylmaleate + H2O (R03968, EC 4.2.1.33). Catalysed by 3-isopropylmalate/(R)-2-methylmalate dehydratase large subunit: NGK_1227; 3-isopropylmalate/(R)-2-methylmalate dehydratase small subunit: NGK_1229. Then: (2R,3S)-3-Isopropylmalate <=> 2-Isopropylmaleate + H2O (R04001, EC 4.2.1.33). Catalysed by 3-isopropylmalate/(R)-2-methylmalate dehydratase large subunit: NGK_1227; 3-isopropylmalate/(R)-2-methylmalate dehydratase small subunit: NGK_1229.
(3) (2R,3S)-3-Isopropylmalate => 4-Methyl-2-oxopentanoate. (2R,3S)-3-Isopropylmalate + NAD+ <=> (2S)-2-Isopropyl-3-oxosuccinate + NADH + H+ (R04426, EC 1.1.1.85). Catalysed by 3-isopropylmalate dehydrogenase: NGK_1232. Then: 4-Methyl-2-oxopentanoate + CO2 <=> (2S)-2-Isopropyl-3-oxosuccinate (R01652). Non-enzymatic.

## Isoleucine biosynthesis, pyruvate => 2-oxobutanoate (module M00535, partly present)
(1) Pyruvate => (R)-2-Methylmalate. Reaction R07399. No gene is listed for this step.
(2) (R)-2-Methylmalate => 2-Methylmaleate. (R)-2-Methylmalate <=> 2-Methylmaleate + H2O (R03896, EC 4.2.1.35). Catalysed by 3-isopropylmalate/(R)-2-methylmalate dehydratase large subunit: NGK_1227; 3-isopropylmalate/(R)-2-methylmalate dehydratase small subunit: NGK_1229.
(3) 2-Methylmaleate => D-erythro-3-Methylmalate. 2-Methylmaleate + H2O <=> D-erythro-3-Methylmalate (R03898, EC 4.2.1.35). Catalysed by 3-isopropylmalate/(R)-2-methylmalate dehydratase large subunit: NGK_1227; 3-isopropylmalate/(R)-2-methylmalate dehydratase small subunit: NGK_1229.
(4) D-erythro-3-Methylmalate => 2-Oxobutanoate. 2-Oxobutanoate + CO2 + NADH + H+ <=> D-erythro-3-Methylmalate + NAD+ (R00994, EC 1.1.1.85). Catalysed by 3-isopropylmalate dehydrogenase: NGK_1232.

## Further reactions
  L-Aspartate => 4-Phospho-L-aspartate. ATP + L-Aspartate <=> ADP + 4-Phospho-L-aspartate (R00480, EC 2.7.2.4). Catalysed by aspartate kinase: NGK_0840.
  4-Phospho-L-aspartate => L-Aspartate 4-semialdehyde. L-Aspartate 4-semialdehyde + Orthophosphate + NADP+ <=> 4-Phospho-L-aspartate + NADPH + H+ (R02291, EC 1.2.1.11). Catalysed by aspartate-semialdehyde dehydrogenase: NGK_2243.
  2-Oxoglutarate <=> L-Glutamate. L-Alanine + 2-Oxoglutarate <=> Pyruvate + L-Glutamate (R00258, EC 2.6.1.2). Catalysed by alanine-synthesizing transaminase: NGK_0738.
  Links 2-Oxoglutarate + L-Phenylalanine and L-Glutamate + Phenylpyruvate. L-Phenylalanine + 2-Oxoglutarate <=> Phenylpyruvate + L-Glutamate (R00694, EC 2.6.1.1). Catalysed by aspartate aminotransferase: NGK_1713.
  Links 2-Oxoglutarate + L-Tyrosine and L-Glutamate + 3-(4-Hydroxyphenyl)pyruvate. L-Tyrosine + 2-Oxoglutarate <=> 3-(4-Hydroxyphenyl)pyruvate + L-Glutamate (R00734, EC 2.6.1.1). Catalysed by aspartate aminotransferase: NGK_1713.
  2-Oxoglutarate => Succinyl-CoA. 2-Oxoglutarate + CoA + NAD+ <=> Succinyl-CoA + CO2 + NADH + H+ (R08549, EC 1.2.1.105). Catalysed by 2-oxoglutarate dehydrogenase E1 component: NGK_0882; dihydrolipoyl dehydrogenase: NGK_0874, NGK_0885, NGK_1362; 2-oxoglutarate dehydrogenase E2 component (dihydrolipoamide succinyltransferase): NGK_0883.
  2-Oxoadipate => Glutaryl-CoA. 2-Oxoadipate + CoA + NAD+ <=> Glutaryl-CoA + CO2 + NADH + H+ (R01933, EC 1.2.1.-). Catalysed by dihydrolipoyl dehydrogenase: NGK_0874, NGK_0885, NGK_1362; 2-oxoglutarate dehydrogenase E2 component (dihydrolipoamide succinyltransferase): NGK_0883.
  Pyruvate => Acetyl-CoA. Pyruvate + CoA + NAD+ <=> Acetyl-CoA + CO2 + NADH + H+ (R00209, EC 1.2.1.104). Catalysed by pyruvate dehydrogenase E1 component: NGK_1359; dihydrolipoyl dehydrogenase: NGK_0874, NGK_0885, NGK_1362; pyruvate dehydrogenase E2 component (dihydrolipoyllysine-residue acetyltransferase): NGK_1360.
  3-Methyl-2-oxobutanoic acid => 2-Methylpropanoyl-CoA. 3-Methyl-2-oxobutanoic acid + CoA + NAD+ <=> 2-Methylpropanoyl-CoA + CO2 + NADH + H+ (R01210, EC 1.2.1.25). Catalysed by dihydrolipoyl dehydrogenase: NGK_0874, NGK_0885, NGK_1362.
  2-Oxobutanoate <=> (S)-2-Aminobutanoate. (S)-2-Aminobutanoate + 2-Oxoglutarate <=> 2-Oxobutanoate + L-Glutamate (R10991, EC 2.6.1.42). Catalysed by branched-chain amino acid aminotransferase: NGK_2052.
  (S)-3-Methyl-2-oxopentanoic acid => (S)-2-Methylbutanoyl-CoA. (S)-3-Methyl-2-oxopentanoic acid + CoA + NAD+ <=> (S)-2-Methylbutanoyl-CoA + CO2 + NADH + H+ (R03171, EC 1.2.1.25). Catalysed by dihydrolipoyl dehydrogenase: NGK_0874, NGK_0885, NGK_1362.
  Oxaloacetate <=> L-Aspartate. L-Aspartate + 2-Oxoglutarate <=> Oxaloacetate + L-Glutamate (R00355, EC 2.6.1.1). Catalysed by aspartate aminotransferase: NGK_1713.
  alpha-Isopropylmalate => (2R,3S)-3-Isopropylmalate. (2R,3S)-3-Isopropylmalate <=> alpha-Isopropylmalate (R10170, EC 4.2.1.33). Catalysed by 3-isopropylmalate/(R)-2-methylmalate dehydratase large subunit: NGK_1227; 3-isopropylmalate/(R)-2-methylmalate dehydratase small subunit: NGK_1229.
  (2R,3S)-3-Isopropylmalate => 4-Methyl-2-oxopentanoate. (2R,3S)-3-Isopropylmalate + NAD+ <=> 4-Methyl-2-oxopentanoate + CO2 + NADH + H+ (R10052, EC 1.1.1.85). Catalysed by 3-isopropylmalate dehydrogenase: NGK_1232.
  4-Methyl-2-oxopentanoate <=> L-Leucine. L-Leucine + 2-Oxoglutarate <=> 4-Methyl-2-oxopentanoate + L-Glutamate (R01090, EC 2.6.1.42). Catalysed by branched-chain amino acid aminotransferase: NGK_2052.
  4-Methyl-2-oxopentanoate => 3-Methylbutanoyl-CoA. 4-Methyl-2-oxopentanoate + CoA + NAD+ <=> 3-Methylbutanoyl-CoA + CO2 + NADH + H+ (R01651, EC 1.2.1.25). Catalysed by dihydrolipoyl dehydrogenase: NGK_0874, NGK_0885, NGK_1362.
  2-(2'-Methylthio)ethylmalic acid <=> 3-(2'-Methylthio)ethylmalic acid (R08620, EC 4.2.1.170). Catalysed by 3-isopropylmalate/(R)-2-methylmalate dehydratase large subunit: NGK_1227.
  Links 2-Oxo-5-methylthiopentanoic acid and Homomethionine. 2-Oxo-5-methylthiopentanoic acid + L-Amino acid <=> Homomethionine + 2-Oxo acid (R08622, EC 2.6.1.-). Catalysed by branched-chain amino acid aminotransferase: NGK_2052.
  2-(3'-Methylthio)propylmalic acid <=> 3-(3'-Methylthio)propylmalic acid (R08624, EC 4.2.1.170). Catalysed by 3-isopropylmalate/(R)-2-methylmalate dehydratase large subunit: NGK_1227.
  Links 2-Oxo-6-methylthiohexanoic acid and Dihomomethionine. 2-Oxo-6-methylthiohexanoic acid + L-Amino acid <=> Dihomomethionine + 2-Oxo acid (R08626, EC 2.6.1.-). Catalysed by branched-chain amino acid aminotransferase: NGK_2052.
  2-(4'-Methylthio)butylmalic acid <=> 3-(4'-Methylthio)butylmalic acid (R08628, EC 4.2.1.170). Catalysed by 3-isopropylmalate/(R)-2-methylmalate dehydratase large subunit: NGK_1227.
  2-(5'-Methylthio)pentylmalic acid <=> 3-(5'-Methylthio)pentylmalic acid (R08634, EC 4.2.1.170). Catalysed by 3-isopropylmalate/(R)-2-methylmalate dehydratase large subunit: NGK_1227.
  2-(6'-Methylthio)hexylmalic acid <=> 3-(6'-Methylthio)hexylmalic acid (R08641, EC 4.2.1.170). Catalysed by 3-isopropylmalate/(R)-2-methylmalate dehydratase large subunit: NGK_1227.
  2-(7'-Methylthio)heptylmalic acid <=> 3-(7'-Methylthio)heptylmalic acid (R08645, EC 4.2.1.170). Catalysed by 3-isopropylmalate/(R)-2-methylmalate dehydratase large subunit: NGK_1227.

## Modules complete in this genome
  Valine/isoleucine biosynthesis, pyruvate => valine / 2-oxobutanoate => isoleucine (M00019)
  Ornithine biosynthesis, glutamate => ornithine (M00028)
  Citrate cycle, first carbon oxidation, oxaloacetate => 2-oxoglutarate (M00010)
  Citrate cycle, second carbon oxidation, 2-oxoglutarate => oxaloacetate (M00011)
  Leucine biosynthesis, 2-oxoisovalerate => 2-oxoisocaproate (M00432)
  Pyruvate oxidation, pyruvate => acetyl-CoA (M00307)
